Carbon metabolism - Campylobacter jejuni subsp. jejuni ICDCCJ07001
KEGG pathway cjn01200
Organism: Campylobacter jejuni subsp. jejuni ICDCCJ07001 (Prokaryotes > Bacteria > Campylobacterota > Campylobacter)
Projected from a reference pathway through KEGG orthologs, so not all of it need apply to this organism.
Class: Pathway map

Carbon metabolism is the most basic aspect of life. This map presents an overall view of central carbon metabolism, where the number of carbons is shown for each compound denoted by a circle, excluding a cofactor (CoA, CoM, THF, or THMPT) that is replaced by an asterisk. The map contains carbon utilization pathways of glycolysis (map00010), pentose phosphate pathway (map00030), and citrate cycle (map00020), and six known carbon fixation pathways (map00710 and map00720) as well as some pathways of methane metabolism (map00680). The six carbon fixation pathways are: (1) reductive pentose phosphate cycle (Calvin cycle) in plants and cyanobacteria that perform oxygenic photosynthesis, (2) reductive citrate cycle in photosynthetic green sulfur bacteria and some chemolithoautotrophs, (3) 3-hydroxypropionate bi-cycle in photosynthetic green nonsulfur bacteria, two variants of 4-hydroxybutyrate pathways in Crenarchaeota called (4) hydroxypropionate-hydroxybutyrate cycle and (5) dicarboxylate-hydroxybutyrate cycle, and (6) reductive acetyl-CoA pathway in methanogenic bacteria.

Glycolysis, core module involving three-carbon compounds (module M00002, complete in this genome)
1) Glycerone phosphate <=> D-Glyceraldehyde 3-phosphate. D-Glyceraldehyde 3-phosphate <=> Glycerone phosphate (R01015, EC 5.3.1.1). Catalysed by triosephosphate isomerase (TIM): ICDCCJ07001_1332.
2) D-Glyceraldehyde 3-phosphate <=> 3-Phospho-D-glyceroyl phosphate. D-Glyceraldehyde 3-phosphate + Orthophosphate + NAD+ <=> 3-Phospho-D-glyceroyl phosphate + NADH + H+ (R01061, EC 1.2.1.12). Catalysed by glyceraldehyde 3-phosphate dehydrogenase (phosphorylating): ICDCCJ07001_1334.
3) 3-Phospho-D-glyceroyl phosphate <=> 3-Phospho-D-glycerate. ATP + 3-Phospho-D-glycerate <=> ADP + 3-Phospho-D-glyceroyl phosphate (R01512, EC 2.7.2.3). Catalysed by phosphoglycerate kinase: ICDCCJ07001_1333.
4) 3-Phospho-D-glycerate <=> 2-Phospho-D-glycerate. 2-Phospho-D-glycerate <=> 3-Phospho-D-glycerate (R01518, EC 5.4.2.12). Catalysed by 2,3-bisphosphoglycerate-independent phosphoglycerate mutase: ICDCCJ07001_400.
5) 2-Phospho-D-glycerate <=> Phosphoenolpyruvate. 2-Phospho-D-glycerate <=> Phosphoenolpyruvate + H2O (R00658, EC 4.2.1.11). Catalysed by enolase 1/2/3: ICDCCJ07001_1584.
6) Phosphoenolpyruvate => Pyruvate. ATP + Pyruvate <=> ADP + Phosphoenolpyruvate (R00200, EC 2.7.1.40). Catalysed by pyruvate kinase: ICDCCJ07001_359.

Pentose phosphate pathway, non-oxidative phase, fructose-6P => ribose-5P (module M00007, complete in this genome)
1) D-Fructose 6-phosphate + D-Glyceraldehyde 3-phosphate <=> D-Erythrose 4-phosphate + D-Xylulose 5-phosphate (R01067, EC 2.2.1.1). Catalysed by transketolase: ICDCCJ07001_1556.
2) D-Erythrose 4-phosphate + D-Fructose 6-phosphate <=> Sedoheptulose 7-phosphate + D-Glyceraldehyde 3-phosphate. Sedoheptulose 7-phosphate + D-Glyceraldehyde 3-phosphate <=> D-Erythrose 4-phosphate + D-Fructose 6-phosphate (R08575, EC 2.2.1.2). Catalysed by transaldolase: ICDCCJ07001_258.
3) Sedoheptulose 7-phosphate + D-Glyceraldehyde 3-phosphate <=> D-Ribose 5-phosphate + D-Xylulose 5-phosphate (R01641, EC 2.2.1.1). Catalysed by transketolase: ICDCCJ07001_1556.
4) D-Xylulose 5-phosphate <=> D-Ribulose 5-phosphate. D-Ribulose 5-phosphate <=> D-Xylulose 5-phosphate (R01529, EC 5.1.3.1). Catalysed by ribulose-phosphate 3-epimerase: ICDCCJ07001_412.
5) D-Ribulose 5-phosphate <=> D-Ribose 5-phosphate. D-Ribose 5-phosphate <=> D-Ribulose 5-phosphate (R01056, EC 5.3.1.6). Catalysed by ribose 5-phosphate isomerase B: ICDCCJ07001_877.

Citrate cycle, first carbon oxidation, oxaloacetate => 2-oxoglutarate (module M00010, complete in this genome)
1) Oxaloacetate + Acetyl-CoA <=> Citrate. Citrate + CoA <=> Acetyl-CoA + H2O + Oxaloacetate (R00351, EC 2.3.3.1). Catalysed by citrate synthase: ICDCCJ07001_1590.
2) Citrate => Isocitrate. Citrate <=> cis-Aconitate + H2O (R01325, EC 4.2.1.3). Catalysed by aconitate hydratase 2 / 2-methylisocitrate dehydratase: ICDCCJ07001_804. Then: Isocitrate <=> cis-Aconitate + H2O (R01900, EC 4.2.1.3). Catalysed by aconitate hydratase 2 / 2-methylisocitrate dehydratase: ICDCCJ07001_804. Alternatively: Citrate <=> Isocitrate (R01324, EC 4.2.1.3). Catalysed by aconitate hydratase 2 / 2-methylisocitrate dehydratase: ICDCCJ07001_804.
3) Isocitrate => 2-Oxoglutarate. Isocitrate + NADP+ <=> Oxalosuccinate + NADPH + H+ (R01899, EC 1.1.1.42). Catalysed by isocitrate dehydrogenase: ICDCCJ07001_478. Then: Oxalosuccinate <=> 2-Oxoglutarate + CO2 (R00268, EC 1.1.1.42). Catalysed by isocitrate dehydrogenase: ICDCCJ07001_478. Alternatively: Isocitrate + NADP+ <=> 2-Oxoglutarate + CO2 + NADPH + H+ (R00267, EC 1.1.1.42). Catalysed by isocitrate dehydrogenase: ICDCCJ07001_478.

Cysteine biosynthesis, serine => cysteine (module M00021, complete in this genome)
1) L-Serine => O-Acetyl-L-serine. L-Serine + Acetyl-CoA <=> O-Acetyl-L-serine + CoA (R00586, EC 2.3.1.30). Catalysed by serine O-acetyltransferase: ICDCCJ07001_735.
2) O-Acetyl-L-serine + Hydrogen sulfide => L-Cysteine. O-Acetyl-L-serine + Hydrogen sulfide <=> L-Cysteine + Acetate (R00897, EC 2.5.1.47). Catalysed by cysteine synthase: ICDCCJ07001_866.

Phosphate acetyltransferase-acetate kinase pathway, acetyl-CoA => acetate (module M00579, complete in this genome)
1) Acetyl-CoA <=> Acetyl phosphate. Acetyl-CoA + Orthophosphate <=> CoA + Acetyl phosphate (R00230, EC 2.3.1.8). Catalysed by phosphate acetyltransferase: ICDCCJ07001_625.
2) Acetyl phosphate <=> Acetate. ATP + Acetate <=> ADP + Acetyl phosphate (R00315, EC 2.7.2.1). Catalysed by acetate kinase: ICDCCJ07001_626.

Reductive pentose phosphate cycle (Calvin cycle) (module M00165, partly present)
1) CO2 + D-Ribulose 1,5-bisphosphate => 3-Phospho-D-glycerate. Reaction R00024. No gene is listed for this step.
2) 3-Phospho-D-glycerate <=> 3-Phospho-D-glyceroyl phosphate. Reaction R01512 (ICDCCJ07001_1333), as in step 3 of module M00002.
3) 3-Phospho-D-glyceroyl phosphate <=> D-Glyceraldehyde 3-phosphate. Reaction R01061 (ICDCCJ07001_1334), as in step 2 of module M00002.
4) D-Glyceraldehyde 3-phosphate <=> Glycerone phosphate. Reaction R01015 (ICDCCJ07001_1332), as in step 1 of module M00002.
5) D-Glyceraldehyde 3-phosphate + Glycerone phosphate <=> D-Fructose 1,6-bisphosphate. D-Fructose 1,6-bisphosphate <=> Glycerone phosphate + D-Glyceraldehyde 3-phosphate (R01068, EC 4.1.2.13). Catalysed by fructose-bisphosphate aldolase, class II: ICDCCJ07001_544.
6) D-Fructose 1,6-bisphosphate => D-Fructose 6-phosphate. D-Fructose 1,6-bisphosphate + H2O <=> D-Fructose 6-phosphate + Orthophosphate (R00762, EC 3.1.3.11). Catalysed by fructose-1,6-bisphosphatase I: ICDCCJ07001_808.
7) D-Fructose 6-phosphate + D-Glyceraldehyde 3-phosphate <=> D-Erythrose 4-phosphate + D-Xylulose 5-phosphate. Reaction R01067 (ICDCCJ07001_1556), as in step 1 of module M00007.
8) D-Erythrose 4-phosphate + Glycerone phosphate => Sedoheptulose 1,7-bisphosphate. Sedoheptulose 1,7-bisphosphate <=> Glycerone phosphate + D-Erythrose 4-phosphate (R01829, EC 4.1.2.13). Catalysed by fructose-bisphosphate aldolase, class II: ICDCCJ07001_544.
9) From the product of step 7: D-Erythrose 4-phosphate + D-Fructose 6-phosphate <=> Sedoheptulose 7-phosphate + D-Glyceraldehyde 3-phosphate. Reaction R08575 (ICDCCJ07001_258), as in step 2 of module M00007.
10) From the product of step 8: Sedoheptulose 1,7-bisphosphate => Sedoheptulose 7-phosphate. Reaction R01845. No gene is listed for this step.
11) Sedoheptulose 7-phosphate + D-Glyceraldehyde 3-phosphate <=> D-Ribose 5-phosphate + D-Xylulose 5-phosphate. Reaction R01641 (ICDCCJ07001_1556), as in step 3 of module M00007.
12) D-Ribose 5-phosphate <=> D-Ribulose 5-phosphate. Reaction R01056 (ICDCCJ07001_877), as in step 5 of module M00007.
13) From the product of step 11: D-Xylulose 5-phosphate <=> D-Ribulose 5-phosphate. Reaction R01529 (ICDCCJ07001_412), as in step 4 of module M00007.
14) D-Ribulose 5-phosphate => D-Ribulose 1,5-bisphosphate. Reaction R01523. No gene is listed for this step.

Citrate cycle (TCA cycle, Krebs cycle) (module M00009, partly present)
1) Acetyl-CoA + Oxaloacetate <=> Citrate. Reaction R00351 (ICDCCJ07001_1590), as in step 1 of module M00010.
2) Citrate => Isocitrate. Reaction R01325 (ICDCCJ07001_804), as in step 2 of module M00010. Then: Reaction R01900 (ICDCCJ07001_804), as in step 2 of module M00010. Alternatively: Reaction R01324 (ICDCCJ07001_804), as in step 2 of module M00010.
3) Isocitrate => 2-Oxoglutarate. Reaction R01899 (ICDCCJ07001_478), as in step 3 of module M00010. Then: Reaction R00268 (ICDCCJ07001_478), as in step 3 of module M00010. Alternatively: Reaction R00267 (ICDCCJ07001_478), as in step 3 of module M00010.
4) 2-Oxoglutarate + Enzyme N6-(lipoyl)lysine => [Dihydrolipoyllysine-residue succinyltransferase] S-succinyldihydrolipoyllysine. Reaction R00621 then R03316 or R01700. No gene is listed for this step.
5) [Dihydrolipoyllysine-residue succinyltransferase] S-succinyldihydrolipoyllysine => Succinyl-CoA + Enzyme N6-(dihydrolipoyl)lysine. Reaction R02570. No gene is listed for this step.
6) Enzyme N6-(dihydrolipoyl)lysine => Enzyme N6-(lipoyl)lysine. Reaction R07618. No gene is listed for this step.
  Alternative to steps 4-5: 2-Oxoglutarate <=> Succinyl-CoA. 2 Reduced ferredoxin + Succinyl-CoA + CO2 + 2 H+ <=> 2 Oxidized ferredoxin + 2-Oxoglutarate + CoA (R01197, EC 1.2.7.11, 1.2.7.3). Catalysed by 2-oxoglutarate/2-oxoacid ferredoxin oxidoreductase subunit alpha: ICDCCJ07001_483; 2-oxoglutarate/2-oxoacid ferredoxin oxidoreductase subunit beta: ICDCCJ07001_484; 2-oxoglutarate ferredoxin oxidoreductase subunit delta: ICDCCJ07001_482; 2-oxoglutarate ferredoxin oxidoreductase subunit gamma: ICDCCJ07001_485.
7) Succinyl-CoA <=> Succinate. ATP + Succinate + CoA <=> ADP + Orthophosphate + Succinyl-CoA (R00405, EC 6.2.1.5). Catalysed by succinyl-CoA synthetase alpha subunit: ICDCCJ07001_481; succinyl-CoA synthetase beta subunit: ICDCCJ07001_480.
8) Succinate <=> Fumarate. Quinone + Succinate <=> Hydroquinone + Fumarate (R02164, EC 1.3.5.1). Catalysed by succinate dehydrogenase iron-sulfur subunit: ICDCCJ07001_404; succinate dehydrogenase cytochrome b subunit: ICDCCJ07001_405.
9) Fumarate <=> (S)-Malate. (S)-Malate <=> Fumarate + H2O (R01082, EC 4.2.1.2). Catalysed by fumarate hydratase, class II: ICDCCJ07001_1300.
10) (S)-Malate => Oxaloacetate. (S)-Malate + NAD+ <=> Oxaloacetate + NADH + H+ (R00342, EC 1.1.1.37). Catalysed by malate dehydrogenase: ICDCCJ07001_479. Alternatively: (S)-Malate + Quinone <=> Oxaloacetate + Hydroquinone (R00361, EC 1.1.5.4). Catalysed by malate dehydrogenase (quinone): ICDCCJ07001_360.

Reductive citrate cycle (Arnon-Buchanan cycle) (module M00173, partly present)
1) Acetyl-CoA <=> Pyruvate. 2 Reduced ferredoxin + Acetyl-CoA + CO2 + 2 H+ <=> 2 Oxidized ferredoxin + Pyruvate + CoA (R01196, EC 1.2.7.1, 1.2.7.11). Catalysed by 2-oxoglutarate/2-oxoacid ferredoxin oxidoreductase subunit alpha: ICDCCJ07001_483; 2-oxoglutarate/2-oxoacid ferredoxin oxidoreductase subunit beta: ICDCCJ07001_484; pyruvate-ferredoxin/flavodoxin oxidoreductase: ICDCCJ07001_1406. Alternatively: Pyruvate + CoA + Oxidized flavodoxin <=> Acetyl-CoA + CO2 + Reduced flavodoxin (R10866, EC 1.2.8.1). Catalysed by pyruvate-ferredoxin/flavodoxin oxidoreductase: ICDCCJ07001_1406.
2) Pyruvate => Phosphoenolpyruvate. Reaction R00199 or R00206. No gene is listed for this step.
3) Phosphoenolpyruvate => Oxaloacetate. Reaction R00345. No gene is listed for this step.
  Alternative to steps 2-3: Pyruvate => Oxaloacetate. ATP + Pyruvate + HCO3- <=> ADP + Orthophosphate + Oxaloacetate (R00344, EC 6.4.1.1). Catalysed by pyruvate carboxylase subunit A: ICDCCJ07001_999; pyruvate carboxylase subunit B: ICDCCJ07001_885.
4) Oxaloacetate <=> (S)-Malate. Reaction R00342 (ICDCCJ07001_479), as in step 10 of module M00009.
5) (S)-Malate <=> Fumarate. Reaction R01082 (ICDCCJ07001_1300), as in step 9 of module M00009.
6) Fumarate <=> Succinate. Reaction R02164 (ICDCCJ07001_404, ICDCCJ07001_405), as in step 8 of module M00009.
7) Succinate <=> Succinyl-CoA. Reaction R00405 (ICDCCJ07001_481, ICDCCJ07001_480), as in step 7 of module M00009.
8) Succinyl-CoA <=> 2-Oxoglutarate. Reaction R01197 (ICDCCJ07001_483, ICDCCJ07001_484, ICDCCJ07001_482, ICDCCJ07001_485), as in the alternative to steps 4-5 of module M00009.
9) 2-Oxoglutarate <=> Isocitrate. Reaction R00267 (ICDCCJ07001_478), as in step 3 of module M00010.
10) Isocitrate => cis-Aconitate. Reaction R01900 (ICDCCJ07001_804), as in step 2 of module M00010.
11) cis-Aconitate => Citrate. Reaction R01325 (ICDCCJ07001_804), as in step 2 of module M00010.
12) Citrate => (3S)-Citryl-CoA. Reaction R01322. No gene is listed for this step.
13) (3S)-Citryl-CoA => Oxaloacetate + Acetyl-CoA. Reaction R00354. No gene is listed for this step.

Serine biosynthesis, glycerate-3P => serine (module M00020, partly present)
1) 3-Phospho-D-glycerate => 3-Phosphonooxypyruvate. 3-Phospho-D-glycerate + NAD+ <=> 3-Phosphonooxypyruvate + NADH + H+ (R01513, EC 1.1.1.95). Catalysed by D-3-phosphoglycerate dehydrogenase / 2-oxoglutarate reductase: ICDCCJ07001_846.
2) 3-Phosphonooxypyruvate => O-Phospho-L-serine. Reaction R04173. No gene is listed for this step.
3) O-Phospho-L-serine => L-Serine. O-Phospho-L-serine + H2O <=> L-Serine + Orthophosphate (R00582, EC 3.1.3.3). Catalysed by phosphoserine phosphatase: ICDCCJ07001_259.

Further reactions
  Acetyl-CoA => Malonyl-CoA. ATP + Acetyl-CoA + HCO3- <=> ADP + Orthophosphate + Malonyl-CoA (R00742, EC 6.4.1.2). Catalysed by acetyl-CoA carboxylase, biotin carboxylase subunit: ICDCCJ07001_1238; acetyl-CoA carboxylase carboxyl transferase subunit alpha: ICDCCJ07001_408; acetyl-CoA carboxylase carboxyl transferase subunit beta: ICDCCJ07001_120; acetyl-CoA carboxylase biotin carboxyl carrier protein: ICDCCJ07001_1239.
  alpha-D-Glucose 6-phosphate <=> D-Fructose 6-phosphate (R13199, EC 5.3.1.9). Catalysed by glucose-6-phosphate isomerase: ICDCCJ07001_1454.
  Hydrogen peroxide => Oxygen. 2 Hydrogen peroxide <=> Oxygen + 2 H2O (R00009, EC 1.11.1.6). Catalysed by catalase: ICDCCJ07001_1322.
  Glycine => L-Serine. 5,10-Methylenetetrahydrofolate + Glycine + H2O <=> Tetrahydrofolate + L-Serine (R00945, EC 2.1.2.1). Catalysed by glycine hydroxymethyltransferase: ICDCCJ07001_366.
  Acetate => Acetyl-CoA. ATP + Acetate + CoA <=> AMP + Diphosphate + Acetyl-CoA (R00235, EC 6.2.1.1). Catalysed by acetyl-CoA synthetase: ICDCCJ07001_1456.
  10-Formyltetrahydrofolate => 5,10-Methenyltetrahydrofolate. 5,10-Methenyltetrahydrofolate + H2O <=> 10-Formyltetrahydrofolate + H+ (R01655, EC 3.5.4.9). Catalysed by methylenetetrahydrofolate dehydrogenase (NADP+) / methenyltetrahydrofolate cyclohydrolase: ICDCCJ07001_820.
  5,10-Methenyltetrahydrofolate => 5,10-Methylenetetrahydrofolate. 5,10-Methylenetetrahydrofolate + NADP+ <=> 5,10-Methenyltetrahydrofolate + NADPH (R01220, EC 1.5.1.5). Catalysed by methylenetetrahydrofolate dehydrogenase (NADP+) / methenyltetrahydrofolate cyclohydrolase: ICDCCJ07001_820.
  5,10-Methylenetetrahydrofolate => 5-Methyltetrahydrofolate. 5-Methyltetrahydrofolate + NAD+ <=> 5,10-Methylenetetrahydrofolate + NADH + H+ (R07168, EC 1.5.1.54). Catalysed by methylenetetrahydrofolate reductase (NADH): ICDCCJ07001_1154.
  Oxaloacetate => Phosphoenolpyruvate. ATP + Oxaloacetate <=> ADP + Phosphoenolpyruvate + CO2 (R00341, EC 4.1.1.49). Catalysed by phosphoenolpyruvate carboxykinase (ATP): ICDCCJ07001_884.
  (S)-Malate <=> Pyruvate + CO2. (S)-Malate + NADP+ <=> Pyruvate + CO2 + NADPH + H+ (R00216, EC 1.1.1.40). Catalysed by malate dehydrogenase (oxaloacetate-decarboxylating)(NADP+): ICDCCJ07001_1235.
  D-Ribose 5-phosphate <=> 5-Phospho-alpha-D-ribose 1-diphosphate. ATP + D-Ribose 5-phosphate <=> AMP + 5-Phospho-alpha-D-ribose 1-diphosphate (R01049, EC 2.7.6.1). Catalysed by ribose-phosphate pyrophosphokinase: ICDCCJ07001_870.
  (Z)-But-2-ene-1,2,3-tricarboxylate <=> (2S,3R)-3-Hydroxybutane-1,2,3-tricarboxylate. (2S,3R)-3-Hydroxybutane-1,2,3-tricarboxylate <=> (Z)-But-2-ene-1,2,3-tricarboxylate + H2O (R04425, EC 4.2.1.99). Catalysed by aconitate hydratase 2 / 2-methylisocitrate dehydratase: ICDCCJ07001_804.
  alpha-D-Glucose 6-phosphate <=> beta-D-Fructose 6-phosphate (R02740, EC 5.3.1.9). Catalysed by glucose-6-phosphate isomerase: ICDCCJ07001_1454.
  L-Serine => Ammonia + Pyruvate. L-Serine <=> Pyruvate + Ammonia (R00220, EC 4.3.1.17). Catalysed by L-serine dehydratase: ICDCCJ07001_1539.
  Formate => CO2. Formate + NAD+ <=> H+ + CO2 + NADH (R00519, EC 1.17.1.9). Catalysed by formate dehydrogenase major subunit: ICDCCJ07001_1437; formate dehydrogenase iron-sulfur subunit: ICDCCJ07001_1436; formate dehydrogenase subunit gamma: ICDCCJ07001_1435.

Modules complete in this genome
  Cysteine biosynthesis, serine => cysteine (M00021)
  Citrate cycle, first carbon oxidation, oxaloacetate => 2-oxoglutarate (M00010)
  Glycolysis, core module involving three-carbon compounds (M00002)
  PRPP biosynthesis, ribose-5P => PRPP (M00005)
  Pentose phosphate pathway, non-oxidative phase, fructose-6P => ribose-5P (M00007)
  Phosphate acetyltransferase-acetate kinase pathway, acetyl-CoA => acetate (M00579)
  Pyruvate oxidation, pyruvate => acetyl-CoA (M00307)
